ecKmarx_batch (ecModels, model): Various types of N-glycan biosynthesis
Organism: an organism that the file does not name
4 reactions and 3 genes.

1. G10614[c]+G10694[c]<=>G01813[c]+G10620[c] (r_0898), EC 2.4.1.232
   G10614 + G10694 → G01813 + G10620  (cytoplasm)
   Genes: HOC1 or OCH1

2. G10614[c]+G10694[c]<=>G01813[c]+G10620[c] (reversible) (r_0898_REV), EC 2.4.1.232
   G01813 + G10620 → G10614 + G10694  (cytoplasm)
   Genes: HOC1 or OCH1

3. alpha 1,2-mannosyloligosaccharide alpha-D-mannohydrolase (reversible) (No1) (r_0899_REVNo1)
   D-mannose + G10694 + 1.0288e-10 prot_W0TBX8 → G00011 + H2O  (cytoplasm)
   Genes: MNS1

4. alpha 1,2-mannosyloligosaccharide alpha-D-mannohydrolase (No1) (r_0899No1)
   G00011 + H2O + 1.0288e-10 prot_W0TBX8 → D-mannose + G10694  (cytoplasm)
   Genes: MNS1